Lipopolysaccharide biosynthesis in Campylobacter jejuni subsp. jejuni M129
Subsystem of 1349827.3 (emmamglass/reconstructor), a genome-scale metabolic model of Campylobacter jejuni subsp. jejuni M129. It holds 21 reactions and 24 genes.
The model file names no subsystems; reactions are grouped by the subsystem or pathway that their identifiers have in BiGG, VMH, KEGG or MetaCyc, so a group may be only a fragment of its pathway.
The model names genes by KEGG entries, such as cjj:CJJ81176_1423. These are probably homologs, not this organism's own genes.

reaction | equation | compartment | EC | gene rule | PMID
sedoheptulose 7-phosphate isomerase | Sedoheptulose7-phosphate <-> D-Glycero-D-manno-heptose7-phosphate | cytosol | 5.3.1.28 | cjj:CJJ81176_1423 or cjl:PJ17_05875 | -
D-glycero-D-manno-heptose 7-phosphate kinase | ATP + D-Glycero-D-manno-heptose7-phosphate <-> D-Glycero-D-manno-heptose1-7-bisphosphate + ADP + H+ | cytosol | 2.7.1.167 | cjn:ICDCCJ07001_1108 | -
D-Glycero-Beta-D-Manno-Heptose 1,7-Bisphosphate 7-Phosphohydrolase | H2O + D-Glycero-D-manno-heptose1-7-bisphosphate <-> Phosphate + D-Glycero-D-manno-heptose1-phosphate | cytosol | 3.1.3.82 | cjer:H730_06710 | -
D-glycero-D-manno-hepose 1-phosphate adenyltransferase | D-Glycero-D-manno-heptose1-phosphate + ATP -> ADP-D-glycero-D-manno-heptose + PPi | cytosol | 2.7.7.70 | cjn:ICDCCJ07001_1108 | -
ADP-D-glycero-D-manno-heptose 6-epimerase | ADP-D-glycero-D-manno-heptose <-> ADP-L-glycero-D-manno-heptose | cytosol | 5.1.3.20 | cjz:M635_01445 | -
D-glycero-alpha-D-manno-heptose 7-phosphate aldose-ketose-isomerase | Sedoheptulose7-phosphate <-> (5R)-5-[(1R)-1-hydroxy-2-(phosphonatooxy)ethyl]-alpha-D-lyxopyranose | cytosol | 5.3.1.28 | cjj:CJJ81176_1423 or cjl:PJ17_05875 | -
ATP:D-glycero-alpha-D-manno-heptose 7-phosphate 1-phosphotransferase | ATP + (5R)-5-[(1R)-1-hydroxy-2-(phosphonatooxy)ethyl]-alpha-D-lyxopyranose <-> (5R)-5-[(1R)-1-hydroxy-2-(phosphonatooxy)ethyl]-1-O-phosphonato-alpha-D-lyxopyranose + ADP + H+ | cytosol | 2.7.1.168 | cjer:H730_08145 | -
D-Glycero-Alpha-D-Manno-Heptose 1,7-Bisphosphate 7-Phosphohydrolase | H2O + (5R)-5-[(1R)-1-hydroxy-2-(phosphonatooxy)ethyl]-1-O-phosphonato-alpha-D-lyxopyranose <-> 1-O-phosphonato-D-glycero-alpha-D-manno-heptopyranose + Phosphate | cytosol | 3.1.3.83 | cjer:H730_06710 | -
Gtp:D-Glycero-Alpha-D-Manno-Heptose 1-Phosphate Guanylyltransferase | 1-O-phosphonato-D-glycero-alpha-D-manno-heptopyranose + GTP <-> GDP-D-alpha-D-heptose + PPi | cytosol | 2.7.7.71 | cje:Cj1423c | -
Udp-2,3-Diacylglucosamine Pyrophosphatase | H2O + UDP-2,3-bis(3-hydroxytetradecanoyl)glucosamine -> 2 H+ + UMP + Lipid X | cytosol | 3.6.1.54 | cjs:CJS3_0275 | -
Udp-2,3-Bis(3-Hydroxytetradecanoyl)Glucosamine:2,3-Bis-(3-Hydroxytetradecanoyl)-Alpha-D-Glucosaminyl-1-Phosphate 2,3-Bis(3-Hydroxytetradecanoyl)-Glucosaminyltransferase | Lipid X + UDP-2,3-bis(3-hydroxytetradecanoyl)glucosamine <-> Lipid A disaccharide + UDP | cytosol | 2.4.1.182 | bacc:BRDCF_p905 or cjl:PJ17_01410 | -
Lipid-A 4'-Kinase | ATP + Lipid A disaccharide <-> ADP + H+ + Lipid IV(A) | cytosol | 2.7.1.130 | cjl:PJ17_03940 | -
Cmp-3-Deoxy-D-Manno-Oct-2-Ulosonate:Lipid Iva 3-Deoxy-D-Manno-Oct-2-Ulosonate Transferase | Lipid IV(A) + CMP-KDO <-> KDO-lipid IV(A) + CMP + H+ | cytosol | 2.4.99.12 | cjs:CJS3_0758 or ntn:D5366_02860 or hhl:Halha_2401 or hor:Hore_18890 | -
Cmp-3-Deoxy-D-Manno-Oct-2-Ulosonate:(Kdo)-Lipid Iva 3-Deoxy-D-Manno-Oct-2-Ulosonate Transferase | KDO-lipid IV(A) + CMP-KDO <-> kdo2-lipid iva + CMP + H+ | cytosol | 2.4.99.13 | cjs:CJS3_0758 or ntn:D5366_02860 or hhl:Halha_2401 or hor:Hore_18890 | -
LAUROYLACYLTRAN-RXN | kdo2-lipid iva + Dodecanoyl-ACP <-> Lauroyl-KDO2-lipid IV(A) + ACP | cytosol | 2.3.1.-, 2.3.1.241 | cjer:H730_06640 | -
(R)-3-Hydroxytetradecanoly-[Acyl-Carrier-Protein]:Udp-N-Acetyl-Glucosamine 3-O-(3-Hydroxytetradecanoyl)Transferase | UDP-N-acetylglucosamine + HMA + H+ <-> UDP-3-O-(beta-hydroxymyristoyl)-N-acetylglucosamine + ACP | cytosol | 2.3.1.129 | cjs:CJS3_0264 or bdz:DOM22_13965 | -
LpxC deacetylase | H2O + UDP-3-O-(beta-hydroxymyristoyl)-N-acetylglucosamine <-> Acetate + UDP-3-O-(beta-hydroxymyristoyl)-D-glucosamine | cytosol | 3.5.1.108 | cji:CJSA_0123 or bhp:BHAMNSH16_10135 | -
(3R)-3-Hydroxymyristoyl-[Acyl-Carrier Protein]:Udp-3-O-[(3R)-3-Hydroxymyristoyl]-Alpha-D-Glucosamine N-Acetyltransferase | UDP-2,3-bis(3-hydroxytetradecanoyl)glucosamine + ACP <-> UDP-3-O-(beta-hydroxymyristoyl)-D-glucosamine + HMA | cytosol | 2.3.1.191 | cje:Cj0576 | -
2-Dehydro-3-deoxy-D-octonate-8-phosphate | H2O + Phosphoenolpyruvate + D-Arabinose5-phosphate -> 3-Deoxy-D-manno-octulosonate8-phosphate + Phosphate | cytosol | 2.5.1.55, 4.1.2.16 | cje:Cj0384c | -
3-Deoxy-Manno-Octulosonate-8-Phosphatase | H2O + 3-Deoxy-D-manno-octulosonate8-phosphate -> Phosphate + KDO | cytosol | 3.1.3.45 | cjl:PJ17_03135 | -
CTP:3-deoxy-D-manno-octulosonate cytidylyltransferase | CTP + KDO -> CMP-KDO + PPi + H+ | cytosol | 2.7.7.38 | cjs:CJS3_0861 | -

Genes: cjs:CJS3_0264, bdz:DOM22_13965, cjs:CJS3_0861, cjer:H730_06640, cjj:CJJ81176_1423, cjl:PJ17_05875, cjn:ICDCCJ07001_1108, cje:Cj0576, bacc:BRDCF_p905, cjl:PJ17_01410, cjer:H730_08145, cjs:CJS3_0758, ntn:D5366_02860, hhl:Halha_2401, hor:Hore_18890, cje:Cj1423c, cjz:M635_01445, cji:CJSA_0123, bhp:BHAMNSH16_10135, cjl:PJ17_03940, cjs:CJS3_0275, cje:Cj0384c, cjl:PJ17_03135, cjer:H730_06710